"Arginine and proline metabolism" in an organism or community that the file does not name
Subsystem of iPfu, Genome-scale metabolic model of Pyrococcus furiosus Strain DSM 3638 (zhanglab/GEM-iPfu), a genome-scale metabolic model of an organism or community that the file does not name. It holds 6 reactions and 6 genes.

reaction | equation | compartment | EC | gene rule | PMID
proline aminopeptidase | H2O + proline dipeptide ⇌ L-Proline (Pro-L) + Proteinogenic amino acid | cytosol | 3.4.11.5 | PF0747 | -
Proline dehydrogenase (ProDH) | NAD + L-Proline (Pro-L) ⇌ NADH + Proton (H+) + (S)-1-Pyrroline-5-carboxylate (P5C) | cytosol | 1.5.1.2 | PF1246 and PF1795 | 29352105, 15064976
non-enzymatic reaction from C01165 to C03912 | L-Glutamate 5-semialdehyde (Gsa) ⇌ H2O + (S)-1-Pyrroline-5-carboxylate (P5C) | cytosol | - | - | 29352105
Arginase | H2O + L-Arginine (Arg-L) → L-Ornithine (Orn) + Urea | cytosol | 3.5.3.1 | PF0499 | 18702616
L-ornithine:omega-aminotransferase (OrnAT) | 2-Oxoglutarate (Akg) + L-Ornithine (Orn) ⇌ L-Glutamic acid (Glu-L) + L-Glutamate 5-semialdehyde (Gsa) | cytosol | 2.6.1.19 | PF1421 | 29352105
4-Guanidinobutanamide amidohydrolase | H2O + 4-Guanidinobutanamide ⇌ Ammonia + 4-Guanidinobutanoate | cytosol | 3.5.1.4 | PF1099 | -